Metabolic pathways - Xanthomonas sp. GW (part 8 of 8)
KEGG pathway xag01100
Organism: Xanthomonas sp. GW (Prokaryotes > Bacteria > other Gammaproteobacteria > Xanthomonas)
The steps and any description are KEGG's general ones. This genome's genes are matched to them by orthology.

Further reactions
- Cys-Gly <=> Glycine + L-Cysteine. Cys-Gly + H2O <=> L-Cysteine + Glycine (R00899, EC 3.4.11.1). Catalysed by leucyl aminopeptidase: HEP73_03638, HEP73_04102.
- Glutathione <=> (5-L-Glutamyl)-L-amino acid. Glutathione + L-Amino acid <=> Cys-Gly + (5-L-Glutamyl)-L-amino acid (R01262, EC 2.3.2.2). Catalysed by gamma-glutamyltranspeptidase / glutathione hydrolase: ggt, HEP73_02726.
- Glutathione <=> R-S-Glutathione. RX + Glutathione <=> Halide + R-S-Glutathione (R03522, EC 2.5.1.18). Catalysed by glutathione S-transferase: HEP73_00133, HEP73_01121, HEP73_01704, HEP73_01812, gst (HEP73_01850), HEP73_03006, HEP73_03032, HEP73_03346, HEP73_03464, HEP73_03911.
- R-S-Glutathione <=> R-S-Cysteinylglycine. R-S-Glutathione + H2O <=> R-S-Cysteinylglycine + L-Glutamate (R03916, EC 2.3.2.2). Catalysed by gamma-glutamyltranspeptidase / glutathione hydrolase: ggt, HEP73_02726.
- R-S-Cysteinylglycine <=> S-Substituted L-cysteine. R-S-Cysteinylglycine + H2O <=> S-Substituted L-cysteine + Glycine (R04951, EC 3.4.11.1). Catalysed by leucyl aminopeptidase: HEP73_03638, HEP73_04102.
- Glutathione disulfide <=> Glutathione. 2 Glutathione + NADP+ <=> Glutathione disulfide + NADPH + H+ (R00115, EC 1.8.1.7). Catalysed by glutathione reductase (NADPH): HEP73_02840.
- Glutathione disulfide <=> Glutathione. Hydrogen peroxide + 2 Glutathione <=> Glutathione disulfide + 2 H2O (R00274, EC 1.11.1.9). Catalysed by glutathione peroxidase: btuE (HEP73_00136), HEP73_01841, HEP73_01925.
- Glutathione disulfide <=> Glutathione. 2 Glutathione + ROOH <=> Glutathione disulfide + H2O + ROH (R12578, EC 1.11.1.27). Catalysed by glutaredoxin/glutathione-dependent peroxiredoxin: HEP73_03200.
- L-Fucose <=> L-Fucono-1,5-lactone. L-Fucose + NAD+ <=> L-Fucono-1,5-lactone + NADH + H+ (R08926, EC 1.1.1.122). Catalysed by D-threo-aldose 1-dehydrogenase: HEP73_04051.
- L-Fucono-1,5-lactone <=> L-Fuconate. L-Fucono-1,5-lactone + H2O <=> L-Fuconate (R10689, EC 3.1.1.120). Catalysed by L-fucono-1,5-lactonase: HEP73_04050.
- Nitroalkane <=> Nitrite. Ethylnitronate + Oxygen + Reduced FMN <=> Acetaldehyde + Nitrite + FMN + H2O (R00025, EC 1.13.12.16). Catalysed by nitronate monooxygenase: HEP73_03018.
- Peptide <=> L-Proline. Peptide + H2O <=> L-Proline + Peptide (R00135, EC 3.4.11.5). Catalysed by proline iminopeptidase: HEP73_03449.
- 4-Hydroxy-2-oxoglutarate <=> Glyoxylate. 4-Hydroxy-2-oxoglutarate <=> Pyruvate + Glyoxylate (R00470, EC 4.1.3.42). Catalysed by 2-dehydro-3-deoxyphosphogluconate aldolase / (4S)-4-hydroxy-2-oxoglutarate aldolase: HEP73_02622.
- L-Asparagine <=> L-Aspartate. L-Asparagine + H2O <=> L-Aspartate + Ammonia (R00485, EC 3.5.1.1). Catalysed by L-asparaginase: aspG (HEP73_03427); L-asparaginase / beta-aspartyl-peptidase: HEP73_00296.
- L-Asparagine <=> L-Aspartate. ATP + L-Aspartate + L-Glutamine + H2O <=> AMP + Diphosphate + L-Asparagine + L-Glutamate (R00578, EC 6.3.5.4). Catalysed by asparagine synthase (glutamine-hydrolysing): HEP73_01439.
- ITP <=> IMP. ITP + H2O <=> IMP + Diphosphate (R00720, EC 3.6.1.66). Catalysed by XTP/dITP diphosphohydrolase: HEP73_00960; nucleoside triphosphate diphosphatase: HEP73_01277.
- ITP <=> IDP. ATP + IDP <=> ADP + ITP (R00722, EC 2.7.4.6). Catalysed by nucleoside-diphosphate kinase: ndk.
- Ethanol <=> Acetaldehyde. Ethanol + NADP+ <=> Acetaldehyde + NADPH + H+ (R00746, EC 1.1.1.2). Catalysed by alcohol dehydrogenase (NADP+): HEP73_00486, yahK (HEP73_03155).
- Ethanol <=> Acetaldehyde. Ethanol + NAD+ <=> Acetaldehyde + NADH + H+ (R00754, EC 1.1.1.1). Catalysed by S-(hydroxymethyl)glutathione dehydrogenase / alcohol dehydrogenase: adhC, HEP73_00832; alcohol dehydrogenase, propanol-preferring: HEP73_00032.
- D-Ribose <=> D-Ribose 5-phosphate. ATP + D-Ribose <=> ADP + D-Ribose 5-phosphate (R01051, EC 2.7.1.15). Catalysed by ribokinase: kdgK (HEP73_00497), HEP73_03509.
- ADP-ribose <=> D-Ribose 5-phosphate. ADP-ribose + H2O <=> AMP + D-Ribose 5-phosphate (R01054, EC 3.6.1.13, 3.6.1.-). Catalysed by ADP-ribose diphosphatase: HEP73_03445; ADP compounds hydrolase: HEP73_01275.
- O-Acetyl-L-homoserine <=> L-Homocysteine. O-Acetyl-L-homoserine + Hydrogen sulfide <=> L-Homocysteine + Acetate (R01287, EC 2.5.1.49). Catalysed by O-acetylhomoserine (thiol)-lyase: HEP73_01124.
- 2-Oxosuccinamate <=> Oxaloacetate. 2-Oxosuccinamate + H2O <=> Oxaloacetate + Ammonia (R00348, EC 3.5.1.3). Catalysed by omega-amidase: HEP73_02639.
- 5-Methylcytosine <=> Thymine. 5-Methylcytosine + H2O <=> Thymine + Ammonia (R01411, EC 3.5.4.1). Catalysed by cytosine/creatinine deaminase: codA.
- 1,4-beta-D-Xylan <=> D-Xylose. D-Xylose + 1,4-beta-D-Xylan <=> 1,4-beta-D-Xylan + H2O (R01433, EC 3.2.1.37). Catalysed by xylan 1,4-beta-xylosidase: HEP73_02854, xylB (HEP73_04372).
- D-Xylose <=> D-Xylonolactone. D-Xylose + NAD+ <=> D-Xylonolactone + NADH + H+ (R01429, EC 1.1.1.175). Catalysed by D-xylose 1-dehydrogenase: HEP73_03042.
- D-Xylose <=> D-Xylulose (R01432, EC 5.3.1.5). Catalysed by xylose isomerase: xylA_1, xylA_2.
- Cob(I)alamin <=> Cobamide coenzyme. ATP + Cob(I)alamin <=> Triphosphate + Cobamide coenzyme (R01492, EC 2.5.1.17). Catalysed by cob(I)alamin adenosyltransferase: HEP73_03480.
- Deoxycytidine <=> dCMP. dCMP + H2O <=> Deoxycytidine + Orthophosphate (R01664, EC 3.1.3.5, 3.1.3.-). Catalysed by 5'-nucleotidase: HEP73_01942; 5'/3'-nucleotidase: HEP73_02529; pyrimidine 5'-nucleotidase: yjjG.
- Pyridoxal <=> Pyridoxine. Pyridoxine + NADP+ <=> Pyridoxal + NADPH + H+ (R01708, EC 1.1.1.65). Catalysed by pyridoxine 4-dehydrogenase: HEP73_04358.
- Pyridoxal <=> Pyridoxamine. Pyridoxamine + H2O + Oxygen <=> Pyridoxal + Ammonia + Hydrogen peroxide (R01710, EC 1.4.3.5). Catalysed by pyridoxamine 5'-phosphate oxidase: HEP73_01324.
- Pyridoxal <=> Pyridoxine. Pyridoxine + Oxygen <=> Pyridoxal + Hydrogen peroxide (R01711, EC 1.4.3.5). Catalysed by pyridoxamine 5'-phosphate oxidase: HEP73_01324.
- (R)-S-Lactoylglutathione <=> (R)-Lactate. (R)-S-Lactoylglutathione + H2O <=> Glutathione + (R)-Lactate (R01736, EC 3.1.2.6). Catalysed by hydroxyacylglutathione hydrolase: HEP73_03281.
- 2-Keto-D-gluconic acid <=> D-Gluconic acid. D-Gluconic acid + NADP+ <=> 2-Keto-D-gluconic acid + NADPH + H+ (R01739, EC 1.1.1.215). Catalysed by glyoxylate/hydroxypyruvate/2-ketogluconate reductase: HEP73_02814.
- O-Acetyl-L-homoserine <=> L-Homoserine. Acetyl-CoA + L-Homoserine <=> CoA + O-Acetyl-L-homoserine (R01776, EC 2.3.1.31). Catalysed by homoserine O-acetyltransferase/O-succinyltransferase: HEP73_01307, HEP73_02650.
- O-Acetyl-L-homoserine <=> L-Homocysteine. O-Acetyl-L-homoserine + Thiosulfate + Thioredoxin + H+ <=> L-Homocysteine + Sulfite + Thioredoxin disulfide + Acetate (R02026). Catalysed by cystathionine gamma-synthase: HEP73_01308; O-acetylhomoserine (thiol)-lyase: HEP73_01124.
- N-Methylhistamine <=> Methylimidazole acetaldehyde. N-Methylhistamine + H2O + Oxygen <=> Methylimidazole acetaldehyde + Ammonia + Hydrogen peroxide (R04674, EC 1.4.3.4). Catalysed by monoamine oxidase: HEP73_00935.
- Arachidonate <=> Phosphatidylcholine. Phosphatidylcholine + H2O <=> 1-Acyl-sn-glycero-3-phosphocholine + Arachidonate (R01317, EC 3.1.1.4). Catalysed by phospholipase A1/A2: HEP73_01851.
- Nicotinamide-beta-riboside <=> Nicotinamide D-ribonucleotide. Nicotinamide D-ribonucleotide + H2O <=> Nicotinamide-beta-riboside + Orthophosphate (R02323, EC 3.1.3.5). Catalysed by 5'-nucleotidase: HEP73_01942; 5'/3'-nucleotidase: HEP73_02529.
- Nicotinamide D-ribonucleotide <=> NAD+. NAD+ + H2O <=> AMP + Nicotinamide D-ribonucleotide (R00103, EC 3.6.1.22, 3.6.1.9). Catalysed by NAD+ diphosphatase: HEP73_03950; nucleoside triphosphate diphosphatase: HEP73_01277.
- Nicotinamide D-ribonucleotide <=> NAD+. ATP + Nicotinamide D-ribonucleotide <=> Diphosphate + NAD+ (R00137, EC 2.7.7.1, 2.7.7.18). Catalysed by nicotinate-nucleotide adenylyltransferase: HEP73_02874; bifunctional NMN adenylyltransferase/nudix hydrolase: HEP73_00777.
- Nicotinamide D-ribonucleotide <=> Nicotinamide. Nicotinamide D-ribonucleotide + Diphosphate <=> Nicotinamide + 5-Phospho-alpha-D-ribose 1-diphosphate (R01271, EC 2.4.2.12). Catalysed by nicotinamide phosphoribosyltransferase: HEP73_00778.
- Nicotinamide D-ribonucleotide <=> Nicotinate D-ribonucleotide. Nicotinamide D-ribonucleotide + H2O <=> Nicotinate D-ribonucleotide + Ammonia (R02322, EC 3.5.1.42). Catalysed by nicotinamide-nucleotide amidase: HEP73_02517.
- 2,4-Diketo-3-deoxy-L-fuconate <=> (S)-Lactate. 2,4-Diketo-3-deoxy-L-fuconate + H2O <=> (S)-Lactate + Pyruvate (R10691, EC 3.7.1.26). Catalysed by 2,4-didehydro-3-deoxy-L-rhamnonate hydrolase: HEP73_04048.
- Deoxyuridine <=> dUMP. ATP + Deoxyuridine <=> ADP + dUMP (R02099, EC 2.7.1.21). Catalysed by thymidine kinase: HEP73_04399.
- Deoxyuridine <=> dUMP. dUMP + H2O <=> Deoxyuridine + Orthophosphate (R02102, EC 3.1.3.5, 3.1.3.-). Catalysed by 5'-nucleotidase: HEP73_01942; 5'/3'-nucleotidase: HEP73_02529; pyrimidine 5'-nucleotidase: yjjG.
- (R)-S-Lactoylglutathione <=> Methylglyoxal. (R)-S-Lactoylglutathione <=> Glutathione + Methylglyoxal (R02530, EC 4.4.1.5). Catalysed by lactoylglutathione lyase: HEP73_00930.
- beta-D-Fructose 6-phosphate <=> alpha-D-Glucose 6-phosphate. alpha-D-Glucose 6-phosphate <=> beta-D-Fructose 6-phosphate (R02740, EC 5.3.1.9). Catalysed by glucose-6-phosphate isomerase: HEP73_02469.
- 2-Deoxy-D-ribose 5-phosphate <=> Deoxyribose. 2-Deoxy-D-ribose 5-phosphate + ADP <=> Deoxyribose + ATP (R02750, EC 2.7.1.15). Catalysed by ribokinase: kdgK, HEP73_03509.
- 3-Oxoacyl-[acyl-carrier protein] <=> (3R)-3-Hydroxyacyl-[acyl-carrier protein]. (3R)-3-Hydroxyacyl-[acyl-carrier protein] + NADP+ <=> 3-Oxoacyl-[acyl-carrier protein] + NADPH + H+ (R02767, EC 1.1.1.100). Catalysed by 3-oxoacyl-[acyl-carrier protein] reductase: HEP73_00443, HEP73_03148, fabG, HEP73_04208.
- (3R)-3-Hydroxyacyl-[acyl-carrier protein] <=> trans-2,3-Dehydroacyl-[acyl-carrier protein]. (3R)-3-Hydroxyacyl-[acyl-carrier protein] <=> trans-2,3-Dehydroacyl-[acyl-carrier protein] + H2O (R10208, EC 4.2.1.59). Catalysed by 3-hydroxyacyl-[acyl-carrier protein] dehydratase / trans-2-decenoyl-[acyl-carrier protein] isomerase: HEP73_03705; 3-hydroxyacyl-[acyl-carrier-protein] dehydratase: HEP73_01565.
- UDP-N-acetylmuramoyl-L-alanyl-gamma-D-glutamyl-L-lysine <=> UDPMurNAc(oyl-L-Ala-D-gamma-Glu-L-Lys-D-Ala-D-Ala). ATP + UDP-N-acetylmuramoyl-L-alanyl-gamma-D-glutamyl-L-lysine + D-Alanyl-D-alanine <=> ADP + Orthophosphate + UDPMurNAc(oyl-L-Ala-D-gamma-Glu-L-Lys-D-Ala-D-Ala) (R04573, EC 6.3.2.10). Catalysed by UDP-N-acetylmuramoyl-tripeptide--D-alanyl-D-alanine ligase: HEP73_03553.
- UDPMurNAc(oyl-L-Ala-D-gamma-Glu-L-Lys-D-Ala-D-Ala) <=> MurAc(oyl-L-Ala-D-gamma-Glu-L-Lys-D-Ala-D-Ala)-diphospho-undecaprenol. UDPMurNAc(oyl-L-Ala-D-gamma-Glu-L-Lys-D-Ala-D-Ala) + di-trans,poly-cis-Undecaprenyl phosphate <=> UMP + MurAc(oyl-L-Ala-D-gamma-Glu-L-Lys-D-Ala-D-Ala)-diphospho-undecaprenol (R05629, EC 2.7.8.13). Catalysed by phospho-N-acetylmuramoyl-pentapeptide-transferase: mraY.
- MurAc(oyl-L-Ala-D-gamma-Glu-L-Lys-D-Ala-D-Ala)-diphospho-undecaprenol <=> Undecaprenyl-diphospho-N-acetylmuramoyl-(N-acetylglucosamine)-L-alanyl-gamma-D-glutamyl-L-lysyl-D-alanyl-D-alanine. MurAc(oyl-L-Ala-D-gamma-Glu-L-Lys-D-Ala-D-Ala)-diphospho-undecaprenol + UDP-N-acetyl-alpha-D-glucosamine <=> Undecaprenyl-diphospho-N-acetylmuramoyl-(N-acetylglucosamine)-L-alanyl-gamma-D-glutamyl-L-lysyl-D-alanyl-D-alanine + UDP (R05662, EC 2.4.1.227). Catalysed by UDP-N-acetylglucosamine--N-acetylmuramyl-(pentapeptide) pyrophosphoryl-undecaprenol N-acetylglucosamine transferase: HEP73_03550.
- XTP <=> Xanthosine 5'-phosphate. XTP + H2O <=> Xanthosine 5'-phosphate + Diphosphate (R02720, EC 3.6.1.66). Catalysed by XTP/dITP diphosphohydrolase: HEP73_00960.
- 5-Hydroxyindoleacetaldehyde <=> Serotonin. Serotonin + H2O + Oxygen <=> 5-Hydroxyindoleacetaldehyde + Ammonia + Hydrogen peroxide (R02908, EC 1.4.3.4). Catalysed by monoamine oxidase: HEP73_00935.
- Pantetheine <=> Pantetheine 4'-phosphate. ATP + Pantetheine <=> ADP + Pantetheine 4'-phosphate (R02971, EC 2.7.1.33). Catalysed by type III pantothenate kinase: HEP73_04134.
- UDP-N-acetylmuramoyl-L-alanine <=> UDP-N-acetylmuramate. ATP + UDP-N-acetylmuramate + L-Alanine <=> ADP + Orthophosphate + UDP-N-acetylmuramoyl-L-alanine (R03193, EC 6.3.2.8). Catalysed by UDP-N-acetylmuramate--alanine ligase: HEP73_03549.
- O-Acetyl-L-homoserine <=> L-Cystathionine. O-Acetyl-L-homoserine + L-Cysteine <=> L-Cystathionine + Acetate (R03217, EC 2.5.1.48). Catalysed by cystathionine gamma-synthase: HEP73_01308.
- 2-Carboxy-2,5-dihydro-5-oxofuran-2-acetate <=> 2-Oxo-2,3-dihydrofuran-5-acetate. 2-Carboxy-2,5-dihydro-5-oxofuran-2-acetate <=> 2-Oxo-2,3-dihydrofuran-5-acetate + CO2 (R03470, EC 4.1.1.44). Catalysed by 4-carboxymuconolactone decarboxylase: HEP73_00463.
- 3'-AMP <=> Adenosine. 3'-AMP + H2O <=> Adenosine + Orthophosphate (R01562, EC 3.1.3.6). Catalysed by 5'/3'-nucleotidase: HEP73_02529.
- 3'-UMP <=> Uridine. 3'-UMP + H2O <=> Uridine + Orthophosphate (R01877, EC 3.1.3.6). Catalysed by 5'/3'-nucleotidase: HEP73_02529.
- Carbamate <=> Carbamoyl phosphate. ATP + Carbamate <=> ADP + Carbamoyl phosphate (R01395, EC 6.3.5.5). Catalysed by carbamoyl-phosphate synthase large subunit: carB; carbamoyl-phosphate synthase small subunit: HEP73_02403.
- D-Allose 6-phosphate <=> D-Allulose 6-phosphate (R09030, EC 5.3.1.6). Catalysed by ribose 5-phosphate isomerase B: HEP73_00092.
- L-Selenocysteine <=> L-Alanine + Hydrogen selenide. L-Selenocysteine + Reduced acceptor <=> Hydrogen selenide + L-Alanine + Acceptor (R03599, EC 4.4.1.16). Catalysed by cysteine desulfurase / selenocysteine lyase: HEP73_01405.
- Linoleate <=> Phosphatidylcholine. Phosphatidylcholine + H2O <=> 1-Acyl-sn-glycero-3-phosphocholine + Linoleate (R07064, EC 3.1.1.4). Catalysed by phospholipase A1/A2: HEP73_01851.
- Glutaminyl-tRNA <=> L-Glutamine. ATP + L-Glutamine + tRNA(Gln) <=> AMP + Diphosphate + Glutaminyl-tRNA (R03652, EC 6.1.1.18). Catalysed by glutaminyl-tRNA synthetase: HEP73_03465.
- 2-Dehydro-3-deoxy-L-fuconate <=> L-Fuconate. L-Fuconate <=> 2-Dehydro-3-deoxy-L-fuconate + H2O (R03688, EC 4.2.1.68). Catalysed by L-fuconate dehydratase: HEP73_04047.
- Aminoacetone <=> Methylglyoxal. Aminoacetone + H2O + Oxygen <=> Methylglyoxal + Ammonia + Hydrogen peroxide (R02529, EC 1.4.3.4). Catalysed by monoamine oxidase: HEP73_00935.
- Phylloquinone <=> Phylloquinol. Phylloquinone + NADH + H+ <=> Phylloquinol + NAD+ (R03816, EC 1.6.5.2). Catalysed by NAD(P)H dehydrogenase (quinone): kefG; NAD(P)H dehydrogenase (quinone): HEP73_03425, HEP73_03793; NAD(P)H dehydrogenase (quinone): HEP73_04420.
- 3'-CMP <=> Cytidine. 3'-CMP + H2O <=> Cytidine + Orthophosphate (R02370, EC 3.1.3.6). Catalysed by 5'/3'-nucleotidase: HEP73_02529.
- 3-Hydroxyisovaleryl-CoA <=> 3-Methylcrotonyl-CoA. 3-Hydroxyisovaleryl-CoA <=> 3-Methylcrotonyl-CoA + H2O (R04137, EC 4.2.1.17). Catalysed by 3-hydroxyacyl-CoA dehydrogenase / enoyl-CoA hydratase / 3-hydroxybutyryl-CoA epimerase: HEP73_02988.
- Globoside <=> alpha-D-Galactosyl-(1->4)-beta-D-galactosyl-(1->4)-beta-D-glucosyl-(1<->1)-ceramide. alpha-D-Galactosyl-(1->4)-beta-D-galactosyl-(1->4)-beta-D-glucosyl-(1<->1)-ceramide + N-Acetyl-D-galactosamine <=> Globoside + H2O (R04184, EC 3.2.1.52). Catalysed by hexosaminidase: HEP73_01267.
- (2S,3S)-3-Hydroxy-2-methylbutanoyl-CoA <=> 2-Methylacetoacetyl-CoA. (2S,3S)-3-Hydroxy-2-methylbutanoyl-CoA + NAD+ <=> 2-Methylacetoacetyl-CoA + NADH + H+ (R04203, EC 1.1.1.35). Catalysed by 3-hydroxyacyl-CoA dehydrogenase / enoyl-CoA hydratase / 3-hydroxybutyryl-CoA epimerase: HEP73_02988.
- (2S,3S)-3-Hydroxy-2-methylbutanoyl-CoA <=> 2-Methylbut-2-enoyl-CoA. (2S,3S)-3-Hydroxy-2-methylbutanoyl-CoA <=> 2-Methylbut-2-enoyl-CoA + H2O (R04204, EC 4.2.1.17). Catalysed by 3-hydroxyacyl-CoA dehydrogenase / enoyl-CoA hydratase / 3-hydroxybutyryl-CoA epimerase: HEP73_02988.
- O-1-Alk-1-enyl-2-acyl-sn-glycero-3-phosphoethanolamine <=> 1-Alkenyl-2-acylglycerol. O-1-Alk-1-enyl-2-acyl-sn-glycero-3-phosphoethanolamine + H2O <=> 1-Alkenyl-2-acylglycerol + Ethanolamine phosphate (R07381, EC 3.1.4.3). Catalysed by phospholipase C: HEP73_01077, HEP73_01158.
- N-Acetyl-D-galactosaminyl-(N-acetylneuraminyl)-D-galactosyl-D-glucosylceramide <=> GM3. N-Acetyl-D-galactosaminyl-(N-acetylneuraminyl)-D-galactosyl-D-glucosylceramide + H2O <=> GM3 + N-Acetyl-D-galactosamine (R04586, EC 3.2.1.52). Catalysed by hexosaminidase: HEP73_01267.
- Phenylpropanoate <=> cis-3-(Carboxy-ethyl)-3,5-cyclo-hexadiene-1,2-diol. Phenylpropanoate + Oxygen + NADH + H+ <=> cis-3-(Carboxy-ethyl)-3,5-cyclo-hexadiene-1,2-diol + NAD+ (R06782, EC 1.14.12.19). Catalysed by 3-phenylpropionate/trans-cinnamate dioxygenase ferredoxin component: HEP73_01403.
- 5-Hydroxykynurenamine <=> 4,6-Dihydroxyquinoline. 5-Hydroxykynurenamine + H2O + Oxygen <=> 4,6-Dihydroxyquinoline + Ammonia + Hydrogen peroxide + H2O (R04908, EC 1.4.3.4). Catalysed by monoamine oxidase: HEP73_00935.
- Se-Methyl-L-selenocysteine <=> Methaneselenol. Se-Methyl-L-selenocysteine + H2O <=> Pyruvate + Ammonia + Methaneselenol (R09366, EC 4.4.1.1). Catalysed by cystathionine gamma-lyase: HEP73_03685.
- L-Selenocysteine <=> L-Selenocystathionine. O-Phosphorylhomoserine + L-Selenocysteine <=> L-Selenocystathionine + Orthophosphate (R04944, EC 2.5.1.48). Catalysed by cystathionine gamma-synthase: HEP73_01308.
- Selenohomocysteine <=> L-Selenomethionine. Selenohomocysteine + 5-Methyltetrahydropteroyltri-L-glutamate <=> L-Selenomethionine + Tetrahydropteroyltri-L-glutamate (R09365, EC 2.1.1.13, 2.1.1.14). Catalysed by 5-methyltetrahydrofolate--homocysteine methyltransferase: HEP73_01932, HEP73_01933; 5-methyltetrahydropteroyltriglutamate--homocysteine methyltransferase: HEP73_04144.
- L-Selenomethionine <=> Methaneselenol. L-Selenomethionine + H2O <=> Methaneselenol + Ammonia + 2-Oxobutanoate (R04770, EC 4.4.1.1). Catalysed by cystathionine gamma-lyase: HEP73_03685.
- L-Selenomethionine <=> Selenomethionyl-tRNA(Met). ATP + L-Selenomethionine + tRNA(Met) <=> AMP + Diphosphate + Selenomethionyl-tRNA(Met) (R04773, EC 6.1.1.10). Catalysed by methionyl-tRNA synthetase: HEP73_02891.
- L-Selenocysteine <=> L-Selenocystathionine. O-Succinyl-L-homoserine + L-Selenocysteine <=> L-Selenocystathionine + Succinate (R04946, EC 2.5.1.48). Catalysed by cystathionine gamma-synthase: HEP73_01308.
- GA2 <=> Lactosylceramide. GA2 + H2O <=> Lactosylceramide + N-Acetyl-D-galactosamine (R03492, EC 3.2.1.52). Catalysed by hexosaminidase: HEP73_01267.
- Guanosine 3'-phosphate <=> Guanosine. Guanosine 3'-phosphate + H2O <=> Guanosine + Orthophosphate (R02148, EC 3.1.3.6). Catalysed by 5'/3'-nucleotidase: HEP73_02529.
- trans-3-Chloroallyl aldehyde <=> trans-3-Chloro-2-propene-1-ol. trans-3-Chloro-2-propene-1-ol + NAD+ <=> trans-3-Chloroallyl aldehyde + NADH + H+ (R05233, EC 1.1.1.1). Catalysed by S-(hydroxymethyl)glutathione dehydrogenase / alcohol dehydrogenase: adhC, HEP73_00832; alcohol dehydrogenase, propanol-preferring: HEP73_00032.
- cis-3-Chloroallyl aldehyde <=> cis-3-Chloro-2-propene-1-ol. cis-3-Chloro-2-propene-1-ol + NAD+ <=> cis-3-Chloroallyl aldehyde + NADH + H+ (R05234, EC 1.1.1.1). Catalysed by S-(hydroxymethyl)glutathione dehydrogenase / alcohol dehydrogenase: adhC, HEP73_00832; alcohol dehydrogenase, propanol-preferring: HEP73_00032.
- cis-2-Chloro-4-carboxymethylenebut-2-en-1,4-olide <=> 2-Chloromaleylacetate. cis-2-Chloro-4-carboxymethylenebut-2-en-1,4-olide + H2O <=> 2-Chloromaleylacetate (R05511, EC 3.1.1.45). Catalysed by carboxymethylenebutenolidase: HEP73_02826.
- L-Allothreonine <=> Glycine. L-Allothreonine <=> Glycine + Acetaldehyde (R06171, EC 4.1.2.48). Catalysed by threonine aldolase: HEP73_03977.
- 1-(1-Alkenyl)-sn-glycero-3-phosphoethanolamine <=> O-1-Alk-1-enyl-2-acyl-sn-glycero-3-phosphoethanolamine. O-1-Alk-1-enyl-2-acyl-sn-glycero-3-phosphoethanolamine + H2O <=> 1-(1-Alkenyl)-sn-glycero-3-phosphoethanolamine + Carboxylate (R07379, EC 3.1.1.4). Catalysed by phospholipase A1/A2: HEP73_01851.
- 4-Fluoromuconolactone <=> 2-Maleylacetate. 4-Fluoromuconolactone + H2O <=> 2-Maleylacetate + Hydrofluoric acid (R08121, EC 3.1.1.45). Catalysed by carboxymethylenebutenolidase: HEP73_02826.
- Linamarin <=> Acetone cyanohydrin. Linamarin + H2O <=> Acetone cyanohydrin + beta-D-Glucose (R10040, EC 3.2.1.21). Catalysed by beta-glucosidase: HEP73_00522, HEP73_01265, HEP73_01830, HEP73_02465, HEP73_04371.
- 2-Dehydro-3-deoxy-L-fuconate <=> 2,4-Diketo-3-deoxy-L-fuconate. 2-Dehydro-3-deoxy-L-fuconate + NAD+ <=> 2,4-Diketo-3-deoxy-L-fuconate + NADH + H+ (R10690, EC 1.1.1.434). Catalysed by 2-dehydro-3-deoxy-L-fuconate 4-dehydrogenase: HEP73_04049.
- (S)-2-Aminobutanoate <=> 2-Oxobutanoate. (S)-2-Aminobutanoate + 2-Oxoglutarate <=> 2-Oxobutanoate + L-Glutamate (R10991, EC 2.6.1.42). Catalysed by branched-chain amino acid aminotransferase: HEP73_03430.
- (S)-2-Aminobutanoate <=> gamma-L-Glutamyl-L-2-aminobutyrate. ATP + L-Glutamate + (S)-2-Aminobutanoate <=> ADP + Orthophosphate + gamma-L-Glutamyl-L-2-aminobutyrate (R10993, EC 6.3.2.2). Catalysed by glutamate---cysteine ligase: HEP73_00821.
- gamma-L-Glutamyl-L-2-aminobutyrate <=> Ophthalmate. ATP + gamma-L-Glutamyl-L-2-aminobutyrate + Glycine <=> ADP + Orthophosphate + Ophthalmate (R10994, EC 6.3.2.3). Catalysed by glutathione synthase: gshB.
- UDP-N-acetylmuramoyl-L-alanine <=> UDP-N-acetyl-alpha-D-muramoyl-L-alanyl-L-glutamate. ATP + UDP-N-acetylmuramoyl-L-alanine + L-Glutamate <=> ADP + Orthophosphate + UDP-N-acetyl-alpha-D-muramoyl-L-alanyl-L-glutamate (R12272, EC 6.3.2.53). Catalysed by UDP-N-acetylmuramoyl-L-alanine---L-glutamate ligase: HEP73_01423.
- UDP-N-acetyl-alpha-D-muramoyl-L-alanyl-L-glutamate <=> UDP-N-acetylmuramoyl-L-alanyl-D-glutamate. ATP + UDP-N-acetyl-alpha-D-muramoyl-L-alanyl-L-glutamate + H2O <=> AMP + Diphosphate + UDP-N-acetylmuramoyl-L-alanyl-D-glutamate (R12271, EC 5.1.1.23). Catalysed by UDP-N-acetyl-alpha-D-muramoyl-L-alanyl-L-glutamate epimerase: murL (HEP73_01422).
- Daidzin <=> Daidzein. Daidzin + H2O <=> Daidzein + beta-D-Glucose (R13051, EC 3.2.1.21). Catalysed by beta-glucosidase: HEP73_00522, HEP73_01265, HEP73_01830, HEP73_02465, HEP73_04371.
- Acyl-[acyl-carrier protein] + Malonyl-[acyl-carrier protein] <=> 3-Oxoacyl-[acyl-carrier protein] + CO2 + Acyl-carrier protein (R02768, EC 2.3.1.179, 2.3.1.41). Catalysed by 3-oxoacyl-[acyl-carrier-protein] synthase I: HEP73_03706, HEP73_04201; 3-oxoacyl-[acyl-carrier-protein] synthase II: fabF.

Other genes on the map
- HEP73_01707: ubiquinol-cytochrome c reductase iron-sulfur subunit [K00411; EC 7.1.1.8]
- HEP73_01708: cytochrome bc complex cytochrome b subunit [K00412]
- HEP73_02656: cytochrome bd-I oxidase subunit CydX [K00424; EC 7.1.1.7]
- HEP73_02898: acyl-CoA desaturase [K00507; EC 1.14.19.1]
- HEP73_04409: fatty acid desaturase [K00507; EC 1.14.19.1]
- atpF (HEP73_03744): ATP synthase F0F1 subunit [K02109]
- atpA (HEP73_03742): ATP synthase F0F1 subunit alpha [K02111; EC 7.1.2.2, 7.2.2.1]
- atpD (HEP73_03740): ATP synthase F0F1 subunit beta [K02112; EC 7.1.2.2, 7.2.2.1]
- HEP73_03743: F0F1 ATP synthase subunit delta [K02113]
- HEP73_03739: F0F1 ATP synthase subunit epsilon [K02114]
- atpG (HEP73_03741): ATP synthase F0F1 subunit gamma [K02115]
- HEP73_00504: cytochrome c oxidase assembly protein [K02258]
- HEP73_00502: cytochrome c oxidase subunit I [K02274; EC 7.1.1.9]
- HEP73_00501: cytochrome c oxidase subunit II [K02275; EC 7.1.1.9]
- HEP73_00505: cytochrome c oxidase subunit 3 [K02276; EC 7.1.1.9]
- HEP73_03060: cytochrome o ubiquinol oxidase subunit III [K02299]
- HEP73_03059: cytochrome o ubiquinol oxidase subunit IV [K02300]
- HEP73_00591: polymerase [K02847; EC 2.4.99.26]
- HEP73_03555: cell division protein FtsI [K03587; EC 3.4.16.4]
- HEP73_01300: monofunctional biosynthetic peptidoglycan transglycosylase [K03814; EC 2.4.99.28]
- HEP73_00569: NAD(P)/FAD-dependent oxidoreductase [K03885; EC 1.6.5.9]
- HEP73_01201: penicillin-binding protein 1B [K05365; EC 2.4.99.28, 3.4.16.4]
- mrcA (HEP73_00974): penicillin-binding protein 1A [K05366; EC 2.4.99.28, 3.4.16.4]
- HEP73_03202: penicillin-binding protein 1C [K05367; EC 2.4.99.28]
- HEP73_00762: penicillin-binding protein 2 [K05515; EC 3.4.16.4]
- HEP73_00767: D-alanyl-D-alanine carboxypeptidase [K07258; EC 3.4.16.4]
- HEP73_03107: peptidase [K07260; EC 3.4.17.14]
- HEP73_02252: cytochrome c [K08738]
- HEP73_00681: acyl-CoA desaturase [K22769; EC 1.14.19.-]
- HEP73_00680: ferredoxin reductase [K22770]

Modules complete in this genome
- Valine/isoleucine biosynthesis, pyruvate => valine / 2-oxobutanoate => isoleucine (M00019)
- Shikimate pathway, phosphoenolpyruvate + erythrose-4P => chorismate (M00022)
- Tryptophan biosynthesis, chorismate => tryptophan (M00023)
- Phenylalanine biosynthesis, chorismate => phenylpyruvate => phenylalanine (M00024)
- Tyrosine biosynthesis, chorismate => HPP => tyrosine (M00025)
- Riboflavin biosynthesis, plants and bacteria, GTP => riboflavin/FMN/FAD (M00125)
- Tetrahydrofolate biosynthesis, GTP => THF (M00126)
- Histidine biosynthesis, PRPP => histidine (M00026)
- Ornithine biosynthesis, glutamate => ornithine (M00028)
- De novo purine biosynthesis, PRPP + glutamine => IMP (M00048)
- Adenine ribonucleotide biosynthesis, IMP => ADP,ATP (M00049)
- Guanine ribonucleotide biosynthesis, IMP => GDP,GTP (M00050)
- Pyrimidine ribonucleotide biosynthesis, UMP => UDP/UTP,CDP/CTP (M00052)
- Deoxyribonucleotide biosynthesis, ADP/GDP/CDP/UDP => dATP/dGTP/dCTP/dUTP (M00053)
- Methionine salvage pathway (M00034)
- Leucine degradation, leucine => acetoacetate + acetyl-CoA (M00036)
- beta-Oxidation, acyl-CoA synthesis (M00086)
- Glucuronate degradation, glucuronate => pyruvate + glyceraldehyde-3P (M00061)
- CMP-KDO biosynthesis, ribulose-5P => CMP-KDO (M00063)
- Cytochrome bd ubiquinol oxidase (M00153)
- Cysteine biosynthesis, homocysteine + serine => cysteine (M00338)
- Tyrosine degradation, tyrosine => homogentisate (M00044)
- Histidine degradation, histidine => N-formiminoglutamate => glutamate (M00045)
- NADH:quinone oxidoreductase, prokaryotes (M00144)
- Succinate dehydrogenase, prokaryotes (M00149)
- Citrate cycle, first carbon oxidation, oxaloacetate => 2-oxoglutarate (M00010)
- Citrate cycle, second carbon oxidation, 2-oxoglutarate => oxaloacetate (M00011)
- Glyoxylate cycle (M00012)
- Glycolysis, core module involving three-carbon compounds (M00002)
- Pentose phosphate pathway (Pentose phosphate cycle) (M00004)
- PRPP biosynthesis, ribose-5P => PRPP (M00005)
- Pentose phosphate pathway, oxidative phase, glucose-6P => ribulose-5P (M00006)
- Glycolysis (Embden-Meyerhof pathway), glucose => pyruvate (M00001)
- Glutathione biosynthesis, glutamate => glutathione (M00118)
- Pantothenate biosynthesis, valine/L-aspartate => pantothenate (M00119)
- Pentose phosphate pathway, non-oxidative phase, fructose-6P => ribose-5P (M00007)
- Entner-Doudoroff pathway, glucose-6P => glyceraldehyde-3P + pyruvate (M00008)
- Citrate cycle (TCA cycle, Krebs cycle) (M00009)
- Proline biosynthesis, glutamate => proline (M00015)
- Lysine biosynthesis, succinyl-DAP pathway, aspartate => lysine (M00016)
- Threonine biosynthesis, aspartate => homoserine => threonine (M00018)
- Coenzyme A biosynthesis, pantothenate => CoA (M00120)
- Heme biosynthesis, plants and bacteria, glutamate => heme (M00121)
- Biotin biosynthesis, pimeloyl-ACP/CoA => biotin (M00123)
- Assimilatory sulfate reduction, sulfate => H2S (M00176)
- Cytochrome bc1 complex respiratory unit (M00151)
- Cytochrome c oxidase, prokaryotes (M00155)
- UDP-Glc biosynthesis, Glc => UDP-Glc (M00549)
- Galactonate degradation, De Ley-Doudoroff pathway, galactonate => glycerate-3P (M00552)
- Glycine cleavage system (M00621)
- Cytochrome o ubiquinol oxidase (M00417)
- Assimilatory nitrate reduction, nitrate => ammonia (M00531)
- Isoleucine biosynthesis, threonine => 2-oxobutanoate => isoleucine (M00570)
- F-type ATPase, prokaryotes and chloroplasts (M00157)
- Leucine biosynthesis, 2-oxoisovalerate => 2-oxoisocaproate (M00432)
- Fatty acid biosynthesis, initiation (M00082)
- Fatty acid biosynthesis, elongation (M00083)
- CAM (Crassulacean acid metabolism), dark (M00168)
- Pyruvate oxidation, pyruvate => acetyl-CoA (M00307)
- beta-Oxidation (M00087)
- Phosphatidylethanolamine (PE) biosynthesis, PA => PS => PE (M00093)
- Siroheme biosynthesis, glutamyl-tRNA => siroheme (M00846)
- dTDP-L-Rha biosynthesis, Glc-1P => dTDP-L-Rha (M00793)
- Arginine biosynthesis, glutamate => acetylcitrulline => arginine (M00845)
- Lipoic acid biosynthesis, plants and bacteria, octanoyl-ACP => dihydrolipoyl-E2/H (M00881)
- Molybdenum cofactor biosynthesis, GTP => molybdenum cofactor (M00880)
- Pyrimidine deoxyribonucleotide biosynthesis, UDP => dTTP (M00938)
- Hydroxyproline degradation, trans-4-hydroxy-L-proline => 2-oxoglutarate (M00948)
- Proline degradation, proline => glutamate (M00970)
- UDP-GlcNAc biosynthesis, prokaryotes, Fru-6P => UDP-GlcNAc (M00909)
- Adenine ribonucleotide degradation, AMP => Urate (M00958)
- UDP-MurNAc biosynthesis, Fru-6P => UDP-MurNAc (M00995)
- PreQ1 biosynthesis, GTP => 7-Aminomethyl-7-deazaguanine (M00988)
- UDP-GlcA/GalA biosynthesis, UDP-Glc => UDP-GlcA => UDP-GalA (M00999)
- UDP-MurNAc biosynthesis, anhMurNAc => UDP-MurNAc (M00996)
- Methylcitrate cycle (M00982)
- GDP-Man biosynthesis, Fru-6P => GDP-Man (M01000)

Related pathways
- Glycolysis / Gluconeogenesis; Citrate cycle (TCA cycle); Pentose phosphate pathway; Pentose and glucuronate interconversions; Fructose and mannose metabolism; Galactose metabolism; Ascorbate and aldarate metabolism; Fatty acid biosynthesis; Fatty acid degradation; Ubiquinone and other terpenoid-quinone biosynthesis; Oxidative phosphorylation; Arginine biosynthesis; Purine metabolism; Pyrimidine metabolism; Alanine, aspartate and glutamate metabolism; Glycine, serine and threonine metabolism; Monobactam biosynthesis; Cysteine and methionine metabolism; Valine, leucine and isoleucine degradation; Valine, leucine and isoleucine biosynthesis; Lysine biosynthesis; Lysine degradation; Penicillin and cephalosporin biosynthesis; Arginine and proline metabolism; Carbapenem biosynthesis; Histidine metabolism; Tyrosine metabolism; Phenylalanine metabolism; Chlorocyclohexane and chlorobenzene degradation; Benzoate degradation; Fluorobenzoate degradation; Tryptophan metabolism; Phenylalanine, tyrosine and tryptophan biosynthesis; Novobiocin biosynthesis; beta-Alanine metabolism; Taurine and hypotaurine metabolism; Selenocompound metabolism; Cyanoamino acid metabolism; D-Amino acid metabolism; Glutathione metabolism; Starch and sucrose metabolism; Other glycan degradation; Amino sugar and nucleotide sugar metabolism; Streptomycin biosynthesis; Polyketide sugar unit biosynthesis; Acarbose and validamycin biosynthesis; Lipopolysaccharide biosynthesis; O-Antigen nucleotide sugar biosynthesis; Exopolysaccharide biosynthesis; Peptidoglycan biosynthesis; Teichoic acid biosynthesis; Glycerolipid metabolism; Inositol phosphate metabolism; Glycerophospholipid metabolism; Ether lipid metabolism; alpha-Linolenic acid metabolism; Sphingolipid metabolism; Pyruvate metabolism; Toluene degradation; Chloroalkane and chloroalkene degradation; Naphthalene degradation; Aminobenzoate degradation; Glyoxylate and dicarboxylate metabolism; Nitrotoluene degradation; Propanoate metabolism; Styrene degradation; Butanoate metabolism; C5-Branched dibasic acid metabolism; One carbon pool by folate; Methane metabolism; Carbon fixation by Calvin cycle; Other carbon fixation pathways; Thiamine metabolism; Riboflavin metabolism; Vitamin B6 metabolism; Nicotinate and nicotinamide metabolism; Pantothenate and CoA biosynthesis; Biotin metabolism; Lipoic acid metabolism; Folate biosynthesis; Porphyrin metabolism; Terpenoid backbone biosynthesis; Pinene, camphor and geraniol degradation; Nitrogen metabolism; Sulfur metabolism; Caprolactam degradation; Degradation of flavonoids; Biosynthesis of various plant secondary metabolites; Biosynthesis of unsaturated fatty acids
